Purine synthesis in Bacteroides finegoldii DSM 17565
Subsystem of AGORA2 Bacteroides finegoldii DSM 17565, a genome-scale metabolic model of Bacteroides finegoldii DSM 17565, version 2.01. It holds 12 reactions and 13 genes.

1. adenylsuccinate lyase (ADSL1r), EC 4.3.2.2
   N6-(1,2-Dicarboxyethyl)-AMP ⇌ AMP + Fumarate  (cytosol)
   Genes: 483215.6.peg.776
   Rhea 16856; KEGG R01083; MetaNetX MNXR95493

2. adenylosuccinate lyase (ADSL2r), EC 4.3.2.2
   (S)-2-[5-Amino-1-(5-phospho-D-ribosyl)imidazole-4-carboxamido]succinate ⇌ 5-Amino-1-(5-Phospho-D-ribosyl)imidazole-4-carboxamide + Fumarate  (cytosol)
   Genes: 483215.6.peg.776
   MetaNetX MNXR95494

3. Phosphoribosylaminoimidazolecarboxamide Formyltransferase (AICART), EC 2.1.2.3
   10-Formyltetrahydrofolate + 5-Amino-1-(5-Phospho-D-ribosyl)imidazole-4-carboxamide ⇌ 5-Formamido-1-(5-phospho-D-ribosyl)imidazole-4-carboxamide + 5,6,7,8-Tetrahydrofolate  (cytosol)
   Genes: 483215.6.1702_12.peg or 483215.6.2958_12.peg
   Rhea 22195; KEGG R04560; MetaNetX MNXR95639

4. IMP Cyclohydrolase (IMPC), EC 2.1.2.3, 3.5.4.10
   H2O + IMP ⇌ 5-Formamido-1-(5-phospho-D-ribosyl)imidazole-4-carboxamide  (cytosol)
   Genes: 483215.6.2958_12.peg
   Rhea 18448; KEGG R01127; MetaNetX MNXR100783

5. Glutamine Phosphoribosyldiphosphate Amidotransferase (GLUPRT), EC 2.4.2.14
   L-glutamine + H2O + 5-Phospho-alpha-D-ribose 1-diphosphate → L-glutamate + Diphosphate + 5-Phospho-beta-D-ribosylamine  (cytosol)
   Genes: 483215.6.1737.peg or 483215.6.3048.peg
   Rhea 14908; KEGG R01072; MetaNetX MNXR100287

6. phosphoribosylglycinamide synthetase (PRAGS), EC 6.3.4.13
   ATP + Glycine + 5-Phospho-beta-D-ribosylamine → ADP + N1-(5-Phospho-D-ribosyl)glycinamide + H+ + phosphate  (cytosol)
   Genes: 483215.6.3483.peg
   MetaNetX MNXR69784

7. phosphoribosylglycinamide formyltransferase, irreversible (GARFTi), EC 2.1.2.2
   10-Formyltetrahydrofolate + N1-(5-Phospho-D-ribosyl)glycinamide → N2-Formyl-N1-(5-phospho-D-ribosyl)glycinamide + H+ + 5,6,7,8-Tetrahydrofolate  (cytosol)
   Genes: 483215.6.2743_4.peg or 483215.6.3133_3.peg
   MetaNetX MNXR2551

8. Phosphoribosylformylglycinamidine Synthase (PRFGS), EC 6.3.5.3
   ATP + N2-Formyl-N1-(5-phospho-D-ribosyl)glycinamide + L-glutamine + H2O → ADP + 2-(Formamido)-N1-(5-phospho-D-ribosyl)acetamidine + L-glutamate + H+ + phosphate  (cytosol)
   Genes: 483215.6.4004_5_6.peg or 483215.6.4004_5_6.peg
   MetaNetX MNXR103165

9. phosphoribosylaminoimidazole synthase (PRAIS), EC 6.3.3.1
   ATP + 2-(Formamido)-N1-(5-phospho-D-ribosyl)acetamidine → ADP + 5-amino-1-(5-phospho-D-ribosyl)imidazole + 2 H+ + phosphate  (cytosol)
   Genes: 483215.6.3833_8.peg
   MetaNetX MNXR103157

10. Phosphoribosylaminoimidazole carboxylase (AIRC4), EC 4.1.1.21
   5-amino-1-(5-phospho-D-ribosyl)imidazole + ATP + Bicarbonate → 5-amino-1-(5-phospho-D-ribosyl)imidazole-4-carboxylate + ADP + H+ + phosphate  (cytosol)
   Genes: 483215.6.3330_22.peg
   MetaNetX MNXR79878

11. phosphoribosylaminoimidazolesuccinocarboxamide synthase (PRASCSi), EC 6.3.2.6
   5-amino-1-(5-phospho-D-ribosyl)imidazole-4-carboxylate + L-aspartate + ATP → (S)-2-[5-Amino-1-(5-phospho-D-ribosyl)imidazole-4-carboxamido]succinate + ADP + H+ + phosphate  (cytosol)
   Genes: 483215.6.3827_10.peg
   MetaNetX MNXR103158

12. GAR transformylase-T (GART), EC 2.1.2.-
   ATP + Formate + N1-(5-Phospho-D-ribosyl)glycinamide → ADP + N2-Formyl-N1-(5-phospho-D-ribosyl)glycinamide + H+ + phosphate  (cytosol)
   Genes: 483215.6.peg.2743
   MetaNetX MNXR2552

Genes: 483215.6.peg.776, 483215.6.1702_12.peg, 483215.6.2958_12.peg, 483215.6.3330_22.peg, 483215.6.2743_4.peg, 483215.6.3133_3.peg, 483215.6.peg.2743, 483215.6.1737.peg, 483215.6.3048.peg, 483215.6.3483.peg, 483215.6.3833_8.peg, 483215.6.3827_10.peg, 483215.6.4004_5_6.peg